blankName (saracardoso/Metabolic_Models): Transport reactions (part 19 of 22)
Organism: Homo sapiens
4034 reactions and 586 genes.

3420. Transport of 4-S-Glutathionyl-5, 6-Dihydroxyindoline (MAR12025)
   ATP [cytosol] + H2O [cytosol] + 4-S-Glutathionyl-5,6-Dihydroxyindoline [cytosol] -> ADP [cytosol] + H+ [cytosol] + Pi [cytosol] + 4-S-Glutathionyl-5,6-Dihydroxyindoline [extracellular] Closed in the default model.

3421. Transport of 5-S-Cysteinyldopamine (MAR12027)
   5-S-Cysteinyldopamine [cytosol] -> 5-S-Cysteinyldopamine [extracellular] Closed in the default model.

3422. Transport of 5-S-Glutathionyl-Dopamine (MAR12029), EC 3.6.3.44
   5-S-glutathionyl-dopamine [cytosol] + ATP [cytosol] + H2O [cytosol] -> ADP [cytosol] + H+ [cytosol] + Pi [cytosol] + 5-S-glutathionyl-dopamine [extracellular]
   Genes: RALBP1 or ABCC1 Closed in the default model.

3423. Transport of 6, 7-Dihydroxy-1, 2, 3, 4-Tetrahydroisoquinoline (MAR12031)
   6,7-dihydroxy-1,2,3,4-tetrahydroisoquinoline [cytosol] -> 6,7-dihydroxy-1,2,3,4-tetrahydroisoquinoline [extracellular]
   Evidence: PMID 8420138 Closed in the default model.

3424. Transport of 6, 7-Dihydroxy-1, 2, 3, 4-Tetrahydroisoquinoline (MAR12033)
   1,2-dehydrosalsolinol [cytosol] -> 1,2-dehydrosalsolinol [extracellular]
   Evidence: PMID 8420138 Closed in the default model.

3425. Ganglioside Ga1 (Asialo Gm1) Endocytosis (MAR12045)
   GA1 [extracellular] -> GA1 [lysosome]

3426. Lactosylceramide Endocytosis (MAR12048)
   Galactosyl Glucosyl Ceramide [extracellular] -> Galactosyl Glucosyl Ceramide [Golgi apparatus] Closed in the default model.

3427. Lactosylceramide Endocytosis (MAR12049)
   Galactosyl Glucosyl Ceramide [extracellular] -> Galactosyl Glucosyl Ceramide [lysosome] Closed in the default model.

3428. Ganglioside Gd3 Endocytosis (MAR12051)
   GD3 [extracellular] -> GD3 [Golgi apparatus] Closed in the default model.

3429. Ganglioside Gd3 Endocytosis (MAR12052)
   GD3 [extracellular] -> GD3 [lysosome] Closed in the default model.

3430. Transport of Gd3, Lysosomal (MAR12122)
   GD3 [lysosome] -> GD3 [cytosol]

3431. Ganglioside Gm1 Endocytosis (MAR12058)
   Ganglioside Gm1 [extracellular] -> Ganglioside Gm1 [lysosome] Closed in the default model.

3432. Ganglioside Gm2 Endocytosis (MAR12059)
   GM2 [extracellular] -> GM2 [Golgi apparatus]

3433. Ganglioside Gm2 Endocytosis (MAR12060)
   GM2 [extracellular] -> GM2 [lysosome]

3434. Omega Hydroxy Testosterone Transport (MAR12090)
   19-hydroxytestosterone [cytosol] -> 19-hydroxytestosterone [endoplasmic reticulum] Closed in the default model.

3435. UDPgalactose Transport (Nuclear) (MAR12091)
   UDP-galactose [cytosol] -> UDP-galactose [nucleus] Closed in the default model.

3436. UDPgalactose Transport, Endoplasmatic Reticulum (MAR12092)
   UDP-galactose [cytosol] -> UDP-galactose [endoplasmic reticulum] Closed in the default model.

3437. Fatty Acid Intracellular Transport, Mitochondrial (MAR12093)
   (9Z,12Z,15Z,18Z)-tetracosatetraenoyl-CoA [cytosol] -> (9Z,12Z,15Z,18Z)-tetracosatetraenoyl-CoA [mitochondria] Closed in the default model.

3438. Fatty Acid Intracellular Transport, Mitochondrial (MAR12094)
   (6Z,9Z,12Z,15Z,18Z)-tetracosapentaenoyl-CoA [cytosol] -> (6Z,9Z,12Z,15Z,18Z)-tetracosapentaenoyl-CoA [mitochondria] Closed in the default model.

3439. Fatty Acid Intracellular Transport, Mitochondrial (MAR12095)
   (9Z,12Z,15Z,18Z,21Z)-tetracosapentaenoyl-CoA [cytosol] -> (9Z,12Z,15Z,18Z,21Z)-tetracosapentaenoyl-CoA [mitochondria] Closed in the default model.

3440. Transport of 3, 4-Dihydroxyphenylethanol via Passive Diffusion (MAR12113)
   3,4-Dihydroxyphenylethanol [extracellular] <-> 3,4-Dihydroxyphenylethanol [cytosol]

3441. Galactocerebroside Intracellular Transport (MAR12115)
   D-galactosyl-N-acylsphingosine [cytosol] -> D-galactosyl-N-acylsphingosine [endoplasmic reticulum] Closed in the default model.

3442. Galactocerebroside Intracellular Transport (MAR12116)
   D-galactosyl-N-acylsphingosine [cytosol] -> D-galactosyl-N-acylsphingosine [nucleus] Closed in the default model.

3443. Ceramide Transport Protei (MAR12117)
   ceramide pool [cytosol] -> ceramide pool [nucleus] Closed in the default model.

3444. Transport of Gd1A (MAR12118)
   GD1a [Golgi apparatus] -> GD1a [cytosol] Closed in the default model.

3445. ADP/ATP Transporter, Golgi (MAR12120)
   ADP [Golgi apparatus] + ATP [cytosol] -> ADP [cytosol] + ATP [Golgi apparatus]

3446. Transport of Gd1B (MAR12121)
   GD1b [cytosol] <-> GD1b [lysosome]

3447. Adenosine 3', 5'-Bisphosphate Lysosome Transport (MAR12124)
   PAP [lysosome] -> PAP [cytosol] Closed in the default model.

3448. Glucuronidated bile acid excretion (CA-24G) (MAR12169)
   ATP [cytosol] + H2O [cytosol] + Cholic acid-24glucuronide, CA-24G [cytosol] -> ADP [cytosol] + H+ [cytosol] + Pi [cytosol] + Cholic acid-24glucuronide, CA-24G [extracellular]
   Genes: ABCC2 or ABCC3 or ABCG2
   Evidence: PMID 10529008, 25210150 Closed in the default model.

3449. Glucuronidated Compound Transport (CA-24G) (MAR12170)
   Cholic acid-24glucuronide, CA-24G [cytosol] -> Cholic acid-24glucuronide, CA-24G [endoplasmic reticulum] Closed in the default model.

3450. Glucuronidated bile acid excretion (CDCA-24G) (MAR12176)
   ATP [cytosol] + H2O [cytosol] + Chenodeoxycholic acid-24glucuronide, CDCA-24G [cytosol] -> ADP [cytosol] + H+ [cytosol] + Pi [cytosol] + Chenodeoxycholic acid-24glucuronide, CDCA-24G [extracellular]
   Genes: ABCC2 or ABCB11 or ABCC3 or ABCG2
   Evidence: PMID 10529008, 25210150 Closed in the default model.

3451. Glucuronidated Compound Transport (CDCA-24G) (MAR12177)
   Chenodeoxycholic acid-24glucuronide, CDCA-24G [cytosol] -> Chenodeoxycholic acid-24glucuronide, CDCA-24G [endoplasmic reticulum] Closed in the default model.

3452. Glucuronidated bile acid excretion (CDCA-3G) (MAR12180)
   ATP [cytosol] + H2O [cytosol] + Chenodeoxycholic acid-3glucuronide, CDCA-3G [cytosol] -> ADP [cytosol] + H+ [cytosol] + Pi [cytosol] + Chenodeoxycholic acid-3glucuronide, CDCA-3G [extracellular]
   Genes: ABCC2 or ABCB11 or ABCC3 or ABCG2
   Evidence: PMID 10529008, 25210150 Closed in the default model.

3453. Glucuronidated Compound Transport (CDCA-3G) (MAR12181)
   Chenodeoxycholic acid-3glucuronide, CDCA-3G [cytosol] -> Chenodeoxycholic acid-3glucuronide, CDCA-3G [endoplasmic reticulum] Closed in the default model.

3454. Glucuronidated bile acid excretion (DCA-24g) (MAR12189)
   ATP [cytosol] + H2O [cytosol] + Deoxycholic acid-24glucuronide, CDA-24G [cytosol] -> ADP [cytosol] + H+ [cytosol] + Pi [cytosol] + Deoxycholic acid-24glucuronide, CDA-24G [extracellular]
   Genes: ABCC2 or ABCB11 or ABCC3 or ABCG2
   Evidence: PMID 10529008, 25210150 Closed in the default model.

3455. Glucuronidated Compound Transport (DCA-24g) (MAR12190)
   Deoxycholic acid-24glucuronide, CDA-24G [cytosol] -> Deoxycholic acid-24glucuronide, CDA-24G [endoplasmic reticulum] Closed in the default model.

3456. Glucuronidated bile acid excretion (DCA-3G) (MAR12193)
   ATP [cytosol] + H2O [cytosol] + Deoxycholic acid-3glucuronide, CDA-3G [cytosol] -> ADP [cytosol] + H+ [cytosol] + Pi [cytosol] + Deoxycholic acid-3glucuronide, CDA-3G [extracellular]
   Genes: ABCC2 or ABCB11 or ABCC3 or ABCG2
   Evidence: PMID 10529008, 25210150 Closed in the default model.

3457. Glucuronidated Compound Transport (DCA-3G) (MAR12194)
   Deoxycholic acid-3glucuronide, CDA-3G [cytosol] -> Deoxycholic acid-3glucuronide, CDA-3G [endoplasmic reticulum] Closed in the default model.

3458. Glucuronidated bile acid excretion (HCA-24G) (MAR12248)
   ATP [cytosol] + H2O [cytosol] + Hyocholic acid-24glucuronide, HCA-24G [cytosol] -> ADP [cytosol] + H+ [cytosol] + Pi [cytosol] + Hyocholic acid-24glucuronide, HCA-24G [extracellular]
   Genes: ABCC2 or ABCB11 or ABCC3 or ABCG2
   Evidence: PMID 10529008, 25210150 Closed in the default model.

3459. Glucuronidated Compound Transport (HCA-24G) (MAR12249)
   Hyocholic acid-24glucuronide, HCA-24G [cytosol] -> Hyocholic acid-24glucuronide, HCA-24G [endoplasmic reticulum] Closed in the default model.

3460. Glucuronidated bile acid excretion (HCA-6G) (MAR12252)
   ATP [cytosol] + H2O [cytosol] + Hyocholic acid-6glucuronide, HCA-6G [cytosol] -> ADP [cytosol] + H+ [cytosol] + Pi [cytosol] + Hyocholic acid-6glucuronide, HCA-6G [extracellular]
   Genes: ABCC2 or ABCB11 or ABCC3 or ABCG2
   Evidence: PMID 10529008, 25210150 Closed in the default model.

3461. Glucuronidated Compound Transport (HCA-6G) (MAR12253)
   Hyocholic acid-6glucuronide, HCA-6G [cytosol] -> Hyocholic acid-6glucuronide, HCA-6G [endoplasmic reticulum] Closed in the default model.

3462. Glucuronidated bile acid excretion (HDCA-24G) (MAR12256)
   ATP [cytosol] + H2O [cytosol] + Hyodeoxycholic acid-24glucuronide, HDCA-24G [cytosol] -> ADP [cytosol] + H+ [cytosol] + Pi [cytosol] + Hyodeoxycholic acid-24glucuronide, HDCA-24G [extracellular]
   Genes: ABCC2 or ABCB11 or ABCC3 or ABCG2
   Evidence: PMID 10529008, 25210150 Closed in the default model.

3463. Glucuronidated Compound Transport (HDCA-24G) (MAR12257)
   Hyodeoxycholic acid-24glucuronide, HDCA-24G [cytosol] -> Hyodeoxycholic acid-24glucuronide, HDCA-24G [endoplasmic reticulum] Closed in the default model.

3464. Glucuronidated bile acid excretion (HDCA-6G) (MAR12260)
   ATP [cytosol] + H2O [cytosol] + Hyodeoxycholic acid-6glucuronide, HDCA-6G [cytosol] -> ADP [cytosol] + H+ [cytosol] + Pi [cytosol] + Hyodeoxycholic acid-6glucuronide, HDCA-6G [extracellular]
   Genes: ABCC2 or ABCB11 or ABCC3 or ABCG2
   Evidence: PMID 10529008, 25210150 Closed in the default model.

3465. Glucuronidated Compound Transport (HDCA-6G) (MAR12261)
   Hyodeoxycholic acid-6glucuronide, HDCA-6G [cytosol] -> Hyodeoxycholic acid-6glucuronide, HDCA-6G [endoplasmic reticulum] Closed in the default model.

3466. Glucuronidated bile acid excretion (LCA-24G) (MAR12274)
   ATP [cytosol] + H2O [cytosol] + Lithocholic acid-24glucuronide, CDCA-24G [cytosol] -> ADP [cytosol] + H+ [cytosol] + Pi [cytosol] + Lithocholic acid-24glucuronide, CDCA-24G [extracellular]
   Genes: ABCC2 or ABCB11 or ABCC3 or ABCG2
   Evidence: PMID 10529008, 25210150 Closed in the default model.

3467. Glucuronidated Compound Transport (LCA-24G) (MAR12275)
   Lithocholic acid-24glucuronide, CDCA-24G [cytosol] -> Lithocholic acid-24glucuronide, CDCA-24G [endoplasmic reticulum] Closed in the default model.

3468. Glucuronidated bile acid excretion (LCA-3G) (MAR12278)
   ATP [cytosol] + H2O [cytosol] + Lithocholic acid-3glucuronide, CDCA-3G [cytosol] -> ADP [cytosol] + H+ [cytosol] + Pi [cytosol] + Lithocholic acid-3glucuronide, CDCA-3G [extracellular]
   Genes: ABCC2 or ABCB11 or ABCC3 or ABCG2
   Evidence: PMID 10529008, 25210150 Closed in the default model.

3469. Glucuronidated Compound Transport (LCA-3G) (MAR12279)
   Lithocholic acid-3glucuronide, CDCA-3G [cytosol] -> Lithocholic acid-3glucuronide, CDCA-3G [endoplasmic reticulum] Closed in the default model.

3470. Bile salt transport (hyodeoxycholic acid) (MAR12283)
   hyodeoxycholate [cytosol] -> hyodeoxycholate [endoplasmic reticulum]
   Evidence: PMID 15975683 Closed in the default model.

3471. 1A25HVITD2tm (MAR13029)
   1-alpha,25-dihydroxyvitamin D2 [mitochondria] <-> 1-alpha,25-dihydroxyvitamin D2 [cytosol]

3472. 1A25HVITD2t (MAR13028)
   1-alpha,25-dihydroxyvitamin D2 [cytosol] <-> 1-alpha,25-dihydroxyvitamin D2 [extracellular]

3473. Htmi (MAR13080)
   H+ [inner mitochondria] -> H+ [mitochondria]
   Genes: SLC25A14 or UCP1 or SLC25A27 or UCP3 or UCP2 Closed in the default model.

3474. MAR10023
   biomass [cytosol] -> biomass [extracellular]

3475. acyl-CoA pool transport (Cytosol to Peroxisome) (MAR10040)
   acyl-CoA pool [cytosol] <-> acyl-CoA pool [peroxisome]

3476. TAG-chylomicron pool transport (Cytosol to Extracellular) (MAR10042)
   TAG-chylomicron pool [cytosol] -> TAG-chylomicron pool [extracellular] Closed in the default model.

3477. TAG-chylomicron pool transport (Cytosol to Lysosome) (MAR10043)
   TAG-chylomicron pool [cytosol] -> TAG-chylomicron pool [lysosome] Closed in the default model.

3478. 1,2-diacylglycerol-LD-PC pool transport(Cytosol to Golgi apparatus) (MAR10044)
   1,2-diacylglycerol-LD-PC pool [cytosol] <-> 1,2-diacylglycerol-LD-PC pool [Golgi apparatus]

3479. 1,2-diacylglycerol-LD-PC pool transport(Cytosol to Nucleus) (MAR10045)
   1,2-diacylglycerol-LD-PC pool [cytosol] -> 1,2-diacylglycerol-LD-PC pool [nucleus] Closed in the default model.

3480. 1,2-diacylglycerol-LD-PC pool transport(Cytosol to Extracellular) (MAR10046)
   1,2-diacylglycerol-LD-PC pool [cytosol] -> 1,2-diacylglycerol-LD-PC pool [extracellular] Closed in the default model.

3481. 1,2-diacylglycerol-LD-PI pool transport(Cytosol to Extracellular) (MAR10048)
   1,2-diacylglycerol-LD-PI pool [cytosol] -> 1,2-diacylglycerol-LD-PI pool [nucleus] Closed in the default model.

3482. CDP-diacylglycerol-CL pool transport(Cytosol to Mitochondria) (MAR10049)
   CDP-diacylglycerol-CL pool [cytosol] -> CDP-diacylglycerol-CL pool [mitochondria] Closed in the default model.

3483. fatty acid-chylomicron pool transport(Cytosol to Extracellular) (MAR10050)
   fatty acid-chylomicron pool [cytosol] -> fatty acid-chylomicron pool [extracellular] Closed in the default model.

3484. fatty acid-VLDL pool transport(Cytosol to Extracellular) (MAR10051)
   fatty acid-VLDL pool [cytosol] -> fatty acid-VLDL pool [extracellular] Closed in the default model.

3485. phosphatidate-LD-PI pool transport(Cytosol to Mitochondria) (MAR10053)
   phosphatidate-LD-PI pool [cytosol] -> phosphatidate-LD-PI pool [mitochondria] Closed in the default model.

3486. phosphatidate-LD-PI pool transport(Cytosol to Endoplasmic reticulum) (MAR10054)
   phosphatidate-LD-PI pool [cytosol] -> phosphatidate-LD-PI pool [endoplasmic reticulum] Closed in the default model.

3487. protein transport (Cytosol to Endoplasmic reticulum) (MAR10058)
   [protein] [cytosol] <-> [protein] [endoplasmic reticulum]

3488. N-formyl-L-glutamate transport (Cytosol to Extracellular) (MAR10059)
   N-formyl-L-glutamate [cytosol] -> N-formyl-L-glutamate [extracellular] Closed in the default model.

3489. MAR10100
   ATP [cytosol] + H2O [cytosol] + taurodehydrocholic acid [cytosol] -> ADP [cytosol] + H+ [cytosol] + Pi [cytosol] + taurodehydrocholic acid [extracellular]
   Genes: ABCB11 or ABCC3
   Evidence: PMID 17404808, 19498215 Closed in the default model.

3490. MAR10101
   ATP [cytosol] + H2O [cytosol] + taurohyocholic acid [cytosol] -> ADP [cytosol] + H+ [cytosol] + Pi [cytosol] + taurohyocholic acid [extracellular]
   Genes: ABCB11 or ABCC3
   Evidence: PMID 17404808, 19498215 Closed in the default model.

3491. MAR10102
   ATP [cytosol] + H2O [cytosol] + glycohyocholic acid [cytosol] -> ADP [cytosol] + H+ [cytosol] + Pi [cytosol] + glycohyocholic acid [extracellular]
   Genes: ABCB11 or ABCC3
   Evidence: PMID 17404808, 19498215 Closed in the default model.

3492. MAR10109
   ATP [cytosol] + H2O [cytosol] + glycodehydrocholic acid [cytosol] -> ADP [cytosol] + H+ [cytosol] + Pi [cytosol] + glycodehydrocholic acid [extracellular]
   Genes: ABCB11 or ABCC3
   Evidence: PMID 17404808, 19498215 Closed in the default model.

3493. MAR10117
   ATP [cytosol] + H2O [cytosol] + tauro-omega-muricholic acid [cytosol] -> ADP [cytosol] + H+ [cytosol] + Pi [cytosol] + tauro-omega-muricholic acid [extracellular]
   Genes: ABCB11 or ABCC3
   Evidence: PMID 17404808, 19498215 Closed in the default model.

3494. MAR10126
   ATP [cytosol] + H2O [cytosol] + glycohyodeoxycholic acid [cytosol] -> ADP [cytosol] + H+ [cytosol] + Pi [cytosol] + glycohyodeoxycholic acid [extracellular]
   Genes: ABCB11 or ABCC3
   Evidence: PMID 17404808, 19498215 Closed in the default model.

3495. MAR00025
   activation-ppara [nucleus] -> activation-ppara [cytosol]
   Genes: ME1 or TRIB3 or SULT2A1 or HMGCS1 or G0S2 or SLC27A1 or GLIPR1 or RGL1 or TNFRSF21 or TIAM2 or PLIN2 or NPAS2 or TXNRD1
   Evidence: PMID 12505311, 14999402, 19710929, 17604218, 16476485, 18288277, 16503871, 10529898, 11330046 Closed in the default model.

3496. MAR00030
   activation-ppara [cytosol] -> activation-ppara [nucleus]
   Genes: PDK4 or ABCB4 or FAS or SREBF1 or SCD or PLTP or SULT2A1 or CBX1 or CPT1A or APOA5 or EHHADH or ACADM or APOA1 or SLC27A1 or HMGCS2 or FADS2 or CD36 or MTTP or PLIN2 or FADS1 or ACSL1 or UGT2B4 or CPT2 or APOA2 or ACOX1 or FABP1 or ABCA1 or PLIN1 or PEX11A or SLC27A4 or GPD1 or ANGPTL4 or FASN or LPL or CIDEA or PNPLA2 or DGAT1 or PDIA2 or CYP4A11 or ACACA
   Evidence: PMID 12505311, 14999402, 19710929, 17604218, 16476485, 18288277, 16503871, 10529898, 11330046 Closed in the default model.

3497. MAR01592
   7alpha,12alpha-dihydroxycholest-4-en-3-one [endoplasmic reticulum] + ATP [endoplasmic reticulum] + H2O [endoplasmic reticulum] -> 7alpha,12alpha-dihydroxycholest-4-en-3-one [cytosol] + ADP [endoplasmic reticulum] + H+ [endoplasmic reticulum] + Pi [endoplasmic reticulum]
   Evidence: PMID 12543708 Closed in the default model.

3498. MAR01593
   7alpha,12alpha-dihydroxycholest-4-en-3-one [cytosol] -> 7alpha,12alpha-dihydroxycholest-4-en-3-one [endoplasmic reticulum]
   Evidence: PMID 12543708 Closed in the default model.

3499. Transport of 7Alpha, 12Alpha-Dihydroxycholest-4-En-3-One, Active Transport (MAR11386)
   7alpha,12alpha-dihydroxycholest-4-en-3-one [cytosol] + ATP [cytosol] + H2O [cytosol] -> ADP [cytosol] + H+ [cytosol] + Pi [cytosol] + 7alpha,12alpha-dihydroxycholest-4-en-3-one [extracellular]
   Genes: ABCB11 or ABCC3 or ABCC11
   Evidence: PMID 19498215 Closed in the default model.

3500. MAR09581
   guanidine [cytosol] -> guanidine [extracellular]
   Genes: SLC22A3 or SLC22A1 Closed in the default model.

3501. MAR09582
   guanidine [extracellular] + H+ [extracellular] -> guanidine [cytosol] + H+ [cytosol]
   Genes: SLC47A1 or SLC47A2 Closed in the default model.

3502. MAR09583
   metformin [cytosol] -> metformin [extracellular]
   Genes: SLC22A2 or SLC22A1 Closed in the default model.

3503. MAR09584
   H+ [extracellular] + metformin [extracellular] -> H+ [cytosol] + metformin [cytosol]
   Genes: SLC47A1 or SLC47A2 Closed in the default model.

3504. MAR00018
   cholesterol [cytosol] <-> cholesterol [extracellular]
   Genes: NPC1L1

3505. MAR00019
   cholesterol-ester pool [extracellular] -> cholesterol-ester pool [lysosome]
   Genes: SCARB1

3506. MAR03597
   cholesterol-ester pool [lysosome] -> cholesterol-ester pool [endoplasmic reticulum] Closed in the default model.

3507. MAR00020
   cholesterol-ester pool [cytosol] <-> cholesterol-ester pool [endoplasmic reticulum]

3508. MAR00444
   glycerol [cytosol] -> glycerol [extracellular]
   Genes: AQP7 or AQP3 or AQP7B
   Evidence: PMID 9124577 Closed in the default model.

3509. Water And Glycerol Transport by Aqp (MAR09890)
   glycerol [extracellular] + H2O [extracellular] <-> glycerol [cytosol] + H2O [cytosol]
   Genes: AQP9 or AQP10 or AQP7 or AQP3

3510. MAR00446
   glycerol [cytosol] -> glycerol [mitochondria]
   Evidence: PMID 9124577 Closed in the default model.

3511. MAR00469
   ATP [cytosol] + H2O [cytosol] + PE-LD pool [cytosol] -> ADP [cytosol] + H+ [cytosol] + PE-LD pool [extracellular] + Pi [cytosol]
   Evidence: PMID 12663868, 16622704, 17404808 Closed in the default model.

3512. Phosphatidylethanolamine Flippase (MAR01594), EC 3.6.3.1
   ATP [cytosol] + H2O [cytosol] + PE-LD pool [extracellular] -> ADP [cytosol] + H+ [cytosol] + PE-LD pool [cytosol] + Pi [cytosol]
   Genes: ABCB4 or ATP8A1 or ATP10A
   Evidence: PMID 10198212, 10856717, 11353404 Closed in the default model.

3513. MAR08528
   PE-LD pool [cytosol] -> PE-LD pool [mitochondria] Closed in the default model.

3514. MAR00464
   PE-LD pool [cytosol] -> PE-LD pool [endoplasmic reticulum] Closed in the default model.

3515. Phosphatidylethanolamine Flippase (MAR01596), EC 3.6.3.1
   ATP [cytosol] + H2O [cytosol] + PE-LD pool [cytosol] -> ADP [cytosol] + H+ [cytosol] + PE-LD pool [mitochondria] + Pi [cytosol]
   Genes: ATP8A1 or ATP10A
   Evidence: PMID 10198212, 10856717, 11353404 Closed in the default model.

3516. Phosphatidylethanolamine Transport (MAR01601), EC 2.3.1.12
   PE-LD pool [extracellular] <-> PE-LD pool [cytosol]
   Evidence: PMID 11591435, 12814641, 15599942, 1679347, 7487879, 8188243

3517. MAR01910
   ATP [endoplasmic reticulum] + cholesterol [endoplasmic reticulum] + H2O [endoplasmic reticulum] -> ADP [endoplasmic reticulum] + cholesterol [cytosol] + H+ [endoplasmic reticulum] + Pi [endoplasmic reticulum]
   Evidence: PMID 15209530 Closed in the default model.

3518. MAR01911
   ATP [cytosol] + cholesterol [cytosol] + H2O [cytosol] -> ADP [cytosol] + cholesterol [extracellular] + H+ [cytosol] + Pi [cytosol]
   Genes: (ABCG5 and ABCG8) or ABCA1 or ABCG1
   Evidence: PMID 12663868, 16622704, 17404808 Closed in the default model.

3519. MAR01919, EC 2.8.2.2
   cholesterol + PAPS -> cholesterol-sulfate + H+ + PAP  (cytosol)
   Genes: SULT2B1 or SULT1A3

3520. MAR07949
   cholesterol-sulfate [cytosol] -> cholesterol-sulfate [endoplasmic reticulum] Closed in the default model.

3521. Transport of Cholesterol Sulfate, Extracellular Space, within Lipoproteins (MAR11888)
   cholesterol-sulfate [cytosol] -> cholesterol-sulfate [extracellular]
   Evidence: PMID 10998465

3522. MAR01915
   cholesterol [cytosol] -> cholesterol [mitochondria] Closed in the default model.

3523. MAR05046
   cholesterol [lysosome] <-> cholesterol [mitochondria]
   Genes: STARD3

3524. MAR01917
   cholesterol [cytosol] <-> cholesterol [lysosome]
   Genes: HDLBP or NPC1

3525. MAR05045
   cholesterol [lysosome] <-> cholesterol [endoplasmic reticulum]

3526. Cholesterol Intracellular Transport (MAR00123)
   cholesterol [endoplasmic reticulum] -> cholesterol [mitochondria]
   Evidence: PMID 12370263, 12770731 Closed in the default model.

3527. ATP-Binding Cassette (ABC) Tcdb:3.A.1.204.5 (MAR02221)
   ATP [endoplasmic reticulum] + cholesterol [endoplasmic reticulum] + H2O [endoplasmic reticulum] -> ADP [endoplasmic reticulum] + cholesterol [extracellular] + H+ [endoplasmic reticulum] + Pi [endoplasmic reticulum]
   Genes: ABCG5 and ABCG8
   Evidence: PMID 15209530 Closed in the default model.

3528. MAR01916
   cholesterol [cytosol] -> cholesterol [Golgi apparatus]
   Genes: HDLBP or NPC1 Closed in the default model.

3529. MAR08661
   ATP [cytosol] + cholesterol [Golgi apparatus] + H2O [cytosol] -> ADP [cytosol] + cholesterol [cytosol] + H+ [cytosol] + Pi [cytosol]
   Genes: ABCA1 Closed in the default model.

3530. MAR01530
   cholesterol [cytosol] -> cholesterol [endoplasmic reticulum] Closed in the default model.

3531. MAR04321
   fructose [cytosol] <-> fructose [extracellular]
   Genes: SLC2A9 or SLC2A11 or SLC2A8 or SLC2A5 or SLC2A2 or SLC2A7
   Evidence: PMID 12750891

3532. MAR08872
   fructose [extracellular] + Na+ [extracellular] -> fructose [cytosol] + Na+ [cytosol]
   Genes: SLC5A9 Closed in the default model.

3533. MAR04844, EC 2.3.1.85
   adenosine [cytosol] + inosine [extracellular] -> adenosine [extracellular] + inosine [cytosol]
   Genes: FASN
   Evidence: PMID 1550832, 8438778 Closed in the default model.

3534. MAR04845
   adenosine [extracellular] + Na+ [extracellular] -> adenosine [cytosol] + Na+ [cytosol]
   Genes: SLC28A2 or SLC28A1 or SLC28A3
   Evidence: PMID 12856181, 10772724 Closed in the default model.

3535. MAR05032
   adenosine [cytosol] -> adenosine [extracellular]
   Genes: SLC29A1 or SLC29A4 or SLC29A2
   Evidence: PMID 12838422, 12006583, 14747464, 16595656, 17187757, 17279066, 7479738 Closed in the default model.

3536. MAR06355
   adenosine [extracellular] + 2 Na+ [extracellular] -> adenosine [cytosol] + 2 Na+ [cytosol]
   Genes: SLC28A3
   Evidence: PMID 12856181 Closed in the default model.

3537. MAR05031
   adenosine [cytosol] <-> adenosine [mitochondria]
   Genes: SLC29A1
   Evidence: PMID 12838422, 12006583, 14747464, 16595656, 17187757, 17279066, 7479738

3538. MAR07714
   adenosine [cytosol] -> adenosine [lysosome]
   Genes: SLC29A3 Closed in the default model.

3539. Adenosine Transport Cnt3 (MAR11395)
   adenosine [extracellular] + H+ [extracellular] -> adenosine [cytosol] + H+ [cytosol]
   Genes: SLC29A4 or SLC28A3 Closed in the default model.

3540. MAR05042
   inosine [cytosol] -> inosine [extracellular]
   Genes: SLC29A1 or SLC29A2
   Evidence: PMID 12838422, 12006583, 14747464, 16595656, 17187757, 17279066, 7479738 Closed in the default model.

3541. MAR06353
   inosine [extracellular] + Na+ [extracellular] -> inosine [cytosol] + Na+ [cytosol]
   Genes: SLC28A2 or SLC28A3
   Evidence: PMID 12856181, 10772724 Closed in the default model.

3542. MAR06357
   inosine [extracellular] + 2 Na+ [extracellular] -> inosine [cytosol] + 2 Na+ [cytosol]
   Genes: SLC28A3
   Evidence: PMID 12856181 Closed in the default model.

3543. Inosine Transport in via Proton Symport, Reversible (MAR11415)
   H+ [extracellular] + inosine [extracellular] -> H+ [cytosol] + inosine [cytosol]
   Genes: SLC28A3 Closed in the default model.

3544. MAR04861
   inositol [cytosol] <-> inositol [extracellular]
   Genes: SLC2A13
   Evidence: PMID 10785372, 1313850, 1992775, 3085711, 7822436, 8240303

3545. MAR08911
   inositol [extracellular] + Na+ [extracellular] -> inositol [cytosol] + Na+ [cytosol]
   Genes: SLC5A3 Closed in the default model.

3546. MAR04860
   inositol [cytosol] -> inositol [endoplasmic reticulum]
   Evidence: PMID 10785372, 1313850, 1992775, 3085711, 7822436, 8240303

3547. MAR08912
   inositol [extracellular] + 2 Na+ [extracellular] -> inositol [cytosol] + 2 Na+ [cytosol]
   Genes: SLC5A11 or SLC5A3 Closed in the default model.

3548. MAR09611
   H+ [extracellular] + inositol [extracellular] -> H+ [cytosol] + inositol [cytosol]
   Genes: SLC2A13 Closed in the default model.

3549. MAR04958
   ribose [cytosol] <-> ribose [extracellular]
   Evidence: PMID 15234337

3550. Ribose Transport in via Proton Symporter (MAR01707)
   H+ [extracellular] + ribose [extracellular] -> H+ [cytosol] + ribose [cytosol]
   Evidence: PMID 15234337 Closed in the default model.

3551. MAR04983
   Na+ [extracellular] + thymidine [extracellular] -> Na+ [cytosol] + thymidine [cytosol]
   Genes: SLC28A1
   Evidence: PMID 12856181, 10772724 Closed in the default model.

3552. MAR05034
   thymidine [cytosol] <-> thymidine [extracellular]
   Genes: SLC29A1 or SLC29A2
   Evidence: PMID 12838422, 12006583, 14747464, 16595656, 17187757, 17279066, 7479738

3553. MAR06356
   2 Na+ [extracellular] + thymidine [extracellular] -> 2 Na+ [cytosol] + thymidine [cytosol]
   Genes: SLC28A3
   Evidence: PMID 12856181 Closed in the default model.

3554. MAR05033
   thymidine [cytosol] -> thymidine [mitochondria]
   Genes: SLC29A1
   Evidence: PMID 12838422, 12006583, 14747464, 16595656, 17187757, 17279066, 7479738 Closed in the default model.

3555. MAR07726
   thymidine [cytosol] -> thymidine [lysosome]
   Genes: SLC29A3 Closed in the default model.

3556. Thymidine Transport in via Proton Symport Reversible (MAR11417)
   H+ [extracellular] + thymidine [extracellular] -> H+ [cytosol] + thymidine [cytosol]
   Genes: SLC28A3 Closed in the default model.

3557. MAR04989
   nicotinate [cytosol] -> nicotinate [extracellular]
   Evidence: PMID 17928533 Closed in the default model.

3558. Transport of Nicotinate (MAR07154)
   H+ [extracellular] + nicotinate [extracellular] -> H+ [cytosol] + nicotinate [cytosol]
   Genes: SLC22A13
   Evidence: PMID 18411268, 15728713 Closed in the default model.

3559. Nicotinate Transport by Smct1 (MAR09896)
   Na+ [extracellular] + nicotinate [extracellular] <-> Na+ [cytosol] + nicotinate [cytosol]
   Genes: SLC5A8

3560. MAR04992
   creatine [cytosol] <-> creatine [extracellular]
   Genes: SLC6A8
   Evidence: PMID 11165387, 12110547, 12145274, 15918910, 3896131, 9386672

3561. MAR08429
   creatine [extracellular] + 2 Na+ [extracellular] -> creatine [cytosol] + 2 Na+ [cytosol]
   Genes: SLC6A8 Closed in the default model.

3562. MAR08428
   creatine [cytosol] -> creatine [mitochondria] Closed in the default model.

3563. MAR05003
   cytidine [cytosol] -> cytidine [extracellular]
   Genes: SLC29A1 or SLC29A2
   Evidence: PMID 12838422, 12006583, 14747464, 16595656, 17187757, 17279066, 7479738 Closed in the default model.

3564. MAR05038
   cytidine [extracellular] + Na+ [extracellular] -> cytidine [cytosol] + Na+ [cytosol]
   Genes: SLC28A1
   Evidence: PMID 12856181, 10772724 Closed in the default model.

3565. MAR07723
   cytidine [cytosol] -> cytidine [mitochondria]
   Genes: SLC29A1 Closed in the default model.

3566. MAR08447
   cytidine [cytosol] -> cytidine [nucleus] Closed in the default model.

3567. MAR07722
   cytidine [cytosol] -> cytidine [lysosome]
   Genes: SLC29A3 Closed in the default model.

3568. MAR06361
   cytidine [extracellular] + 2 Na+ [extracellular] -> cytidine [cytosol] + 2 Na+ [cytosol]
   Genes: SLC28A3
   Evidence: PMID 12856181 Closed in the default model.

3569. Cytidine Transport in via Proton Symport, Reversible (MAR11397)
   cytidine [extracellular] + H+ [extracellular] -> cytidine [cytosol] + H+ [cytosol]
   Genes: SLC28A3 Closed in the default model.

3570. MAR05008
   deoxyuridine [cytosol] <-> deoxyuridine [extracellular]
   Genes: SLC29A1 or SLC29A2
   Evidence: PMID 12838422, 12006583, 14747464, 16595656, 17187757, 17279066, 7479738

3571. MAR06352
   deoxyuridine [extracellular] + Na+ [extracellular] -> deoxyuridine [cytosol] + Na+ [cytosol]
   Genes: SLC28A2 or SLC28A1 or SLC28A3
   Evidence: PMID 12856181, 10772724 Closed in the default model.

3572. MAR08868
   deoxyuridine [cytosol] -> deoxyuridine [nucleus] Closed in the default model.

3573. MAR06362
   deoxyuridine [extracellular] + 2 Na+ [extracellular] -> deoxyuridine [cytosol] + 2 Na+ [cytosol]
   Genes: SLC28A3
   Evidence: PMID 12856181 Closed in the default model.

3574. MAR05013
   spermine [cytosol] -> spermine [extracellular]
   Genes: SLC22A1
   Evidence: PMID 1526979 Closed in the default model.

3575. Spermine Transport via Proton Antiport (MAR11317)
   H+ [cytosol] + spermine [extracellular] <-> H+ [extracellular] + spermine [cytosol]
   Evidence: PMID 21749716

3576. MAR05021
   ascorbate [extracellular] + Na+ [extracellular] -> ascorbate [cytosol] + Na+ [cytosol]
   Genes: SLC23A2 or SLC23A1
   Evidence: PMID 14977409 Closed in the default model.

3577. MAR08618
   ascorbate [cytosol] -> ascorbate [extracellular] Closed in the default model.

3578. MAR06275
   ascorbate [extracellular] + 2 Na+ [extracellular] -> ascorbate [cytosol] + 2 Na+ [cytosol]
   Genes: SLC23A2 or SLC23A1
   Evidence: PMID 12845532 Closed in the default model.

3579. Transport of L-Ascorbate by Svct1 Or Svct2 Transporter (MAR06864)
   ascorbate [extracellular] + ATP [cytosol] + H2O [cytosol] + 2 Na+ [extracellular] -> ADP [cytosol] + ascorbate [cytosol] + H+ [cytosol] + 2 Na+ [cytosol] + Pi [cytosol]
   Genes: SLC23A2 or SLC23A1
   Evidence: PMID 18094143, 11396616, 17222174

3580. MAR05035
   uridine [cytosol] <-> uridine [extracellular]
   Genes: SLC29A1 or SLC29A2
   Evidence: PMID 12838422, 12006583, 14747464, 16595656, 17187757, 17279066, 7479738

3581. MAR06351
   Na+ [extracellular] + uridine [extracellular] -> Na+ [cytosol] + uridine [cytosol]
   Genes: SLC28A2 or SLC28A1
   Evidence: PMID 12856181, 10772724 Closed in the default model.

3582. MAR07719
   uridine [cytosol] -> uridine [mitochondria]
   Genes: SLC29A1 Closed in the default model.

3583. MAR08862
   uridine [cytosol] -> uridine [nucleus] Closed in the default model.

3584. MAR07718
   uridine [cytosol] -> uridine [lysosome]
   Genes: SLC29A3 Closed in the default model.

3585. MAR06358
   2 Na+ [extracellular] + uridine [extracellular] -> 2 Na+ [cytosol] + uridine [cytosol]
   Genes: SLC28A3
   Evidence: PMID 12856181 Closed in the default model.

3586. Uridine Transport in via Proton Symport Reversible (MAR11418)
   H+ [extracellular] + uridine [extracellular] -> H+ [cytosol] + uridine [cytosol]
   Genes: SLC28A3 Closed in the default model.

3587. MAR05039
   deoxyadenosine [extracellular] + Na+ [extracellular] -> deoxyadenosine [cytosol] + Na+ [cytosol]
   Genes: SLC28A1
   Evidence: PMID 12856181, 10772724 Closed in the default model.

3588. MAR06367
   deoxyadenosine [cytosol] -> deoxyadenosine [extracellular]
   Genes: SLC29A1 or SLC29A2
   Evidence: PMID 12838422, 12006583, 14747464, 16595656, 17187757, 17279066, 7479738 Closed in the default model.

3589. MAR06363
   deoxyadenosine [extracellular] + 2 Na+ [extracellular] -> deoxyadenosine [cytosol] + 2 Na+ [cytosol]
   Genes: SLC28A3
   Evidence: PMID 12856181 Closed in the default model.

3590. MAR05040
   deoxycytidine [extracellular] + Na+ [extracellular] -> deoxycytidine [cytosol] + Na+ [cytosol]
   Genes: SLC28A1
   Evidence: PMID 12856181, 10772724 Closed in the default model.

3591. MAR06368
   deoxycytidine [cytosol] <-> deoxycytidine [extracellular]
   Genes: SLC29A1 or SLC29A2
   Evidence: PMID 12838422, 12006583, 14747464, 16595656, 17187757, 17279066, 7479738

3592. MAR06364
   deoxycytidine [extracellular] + 2 Na+ [extracellular] -> deoxycytidine [cytosol] + 2 Na+ [cytosol]
   Genes: SLC28A3
   Evidence: PMID 12856181 Closed in the default model.

3593. MAR08475
   deoxycytidine [cytosol] <-> deoxycytidine [mitochondria]
   Genes: SLC29A1 or SLC29A2
   Evidence: PMID 12838422, 12006583, 14747464, 16595656, 17187757, 17279066, 7479738

3594. MAR08476
   deoxycytidine [cytosol] <-> deoxycytidine [nucleus]
   Genes: SLC29A1 or SLC29A2
   Evidence: PMID 12838422, 12006583, 14747464, 16595656, 17187757, 17279066, 7479738

3595. MAR05041
   deoxyguanosine [extracellular] + Na+ [extracellular] -> deoxyguanosine [cytosol] + Na+ [cytosol]
   Genes: SLC28A2
   Evidence: PMID 12856181, 10772724 Closed in the default model.

3596. MAR06366
   deoxyguanosine [cytosol] -> deoxyguanosine [extracellular]
   Genes: SLC29A1 or SLC29A2
   Evidence: PMID 12838422, 12006583, 14747464, 16595656, 17187757, 17279066, 7479738 Closed in the default model.

3597. MAR06359
   deoxyguanosine [extracellular] + 2 Na+ [extracellular] -> deoxyguanosine [cytosol] + 2 Na+ [cytosol]
   Genes: SLC28A3
   Evidence: PMID 12856181

3598. MAR04997
   deoxyguanosine [cytosol] -> deoxyguanosine [mitochondria]
   Genes: SLC29A1 or SLC29A2
   Evidence: PMID 12006583, 16595656, 17187757, 3566277

3599. MAR05444
   ATP [cytosol] + H2O [cytosol] + S-glutathionyl-2-4-dinitrobenzene [cytosol] -> ADP [cytosol] + H+ [cytosol] + Pi [cytosol] + S-glutathionyl-2-4-dinitrobenzene [extracellular]
   Genes: ABCC5 Closed in the default model.

3600. MAR05445
   ATP [cytosol] + H2O [cytosol] + S-glutathionyl-ethacrynic acid [cytosol] -> ADP [cytosol] + H+ [cytosol] + Pi [cytosol] + S-glutathionyl-ethacrynic acid [extracellular]
   Genes: ABCC5 Closed in the default model.

3601. MAR05987
   Fe2+ [extracellular] + H+ [extracellular] -> Fe2+ [cytosol] + H+ [cytosol]
   Genes: SLC11A1 or SLC11A2 or SLC40A1
   Evidence: PMID 14530970

3602. MAR09197
   Fe2+ [cytosol] -> Fe2+ [extracellular]
   Genes: SLC40A1

3603. MAR05420
   Fe2+ [cytosol] -> Fe2+ [mitochondria]
   Genes: SLC25A37 or SLC25A28 Closed in the default model.

3604. Transport of Iron (Fe2+), Mitochondrial (MAR01046)
   Fe2+ [cytosol] + H+ [inner mitochondria] -> Fe2+ [mitochondria] + H+ [mitochondria]
   Evidence: PMID 10383398, 12755454 Closed in the default model.

3605. MAR05989
   H+ [extracellular] + zinc [extracellular] -> H+ [cytosol] + zinc [cytosol]
   Genes: SLC7A6 or SLC39A14 or SLC11A2 or SLC39A8 or SLC39A5 or SLC39A6 or SLC39A3 or SLC39A1 or SLC39A4 or SLC39A2 or SLC39A10
   Evidence: PMID 14530970 Closed in the default model.

3606. MAR06370
   zinc [cytosol] -> zinc [extracellular]
   Genes: SLC30A1
   Evidence: PMID 12748859 Closed in the default model.

3607. MAR06059
   H+ [extracellular] + thiamin [extracellular] -> H+ [cytosol] + thiamin [cytosol]
   Genes: SLC19A2 or SLC19A3
   Evidence: PMID 14770311 Closed in the default model.

3608. Transport of Thiamine (MAR07592)
   ATP [cytosol] + H2O [cytosol] + thiamin [cytosol] -> ADP [cytosol] + H+ [cytosol] + Pi [cytosol] + thiamin [extracellular]
   Evidence: PMID 10964259, 8254515 Closed in the default model.

3609. Thiamine Transprot (Passive - Red Blood Cell) (MAR11320)
   thiamin [extracellular] -> thiamin [cytosol]
   Evidence: PMID 21749716 Closed in the default model.

3610. Thiamine Transport in via Proton Antiport (MAR11433)
   H+ [cytosol] + thiamin [extracellular] <-> H+ [extracellular] + thiamin [cytosol]
   Genes: SLC19A2 or SLC19A3

3611. MAR06110
   bilirubin [extracellular] + HCO3- [cytosol] + S-glutathionyl-ethacrynic acid [cytosol] -> bilirubin [cytosol] + HCO3- [extracellular] + S-glutathionyl-ethacrynic acid [extracellular]
   Genes: SLCO1A2 and SLCO1B3
   Evidence: PMID 14579113, 11076396 Closed in the default model.